Exchange and demand reactions in an organism or community that the file does not name
Subsystem of cottewii_gcf (tomstoten/bionetwork_project), a genome-scale metabolic model of an organism or community that the file does not name. It holds 54 reactions.

Boundary reactions, extracellular, both ways: Na+; L-Leucine; Co3+; 3-Methyl-2-oxobutanoate; N2; Episterol; FADH2; hexacosanoate; fe3; ps_BS; L-met-L-ala; Tetrathionate; Tetrahydrofolate; Mg; Manganese(IV) oxide; L-Histidine; HYXN; Dethiobiotin; gly-L-asn; Glycerophosphoglycerol; TPP; K+; Ca2+; 1-Phosphatidyl-myo-inositol; 3MOP; methymenaquinol 7; H2O; H+; Glycine; mql7; L-Alanine; L-Arginine; L-Asparagine; L-Aspartate; L-Cysteine; L-Glutamine; L-Glutamate; L-Isoleucine; L-Lysine; L-Methionine; L-Phenylalanine; L-Proline; L-Serine; L-Threonine; L-Tryptophan; L-Tyrosine; L-Valine; D-Glucose; Co2+; Mn2+; Fe2+; Cl-; Histidine.

Boundary reactions, cytosol, leaves the system: Biomass.